Cholesterol metabolism in Acinetobacter baumannii IS 251
Subsystem of AGORA2 Acinetobacter baumannii IS 251, a genome-scale metabolic model of Acinetobacter baumannii IS 251, version 2.01. It holds 3 reactions and 2 genes.

- Dimethylallyl diphosphate + Isopentenyl diphosphate → Geranyl diphosphate + Diphosphate in the cytosol. Dimethylallyltranstransferase (EC 2.5.1.1), encoded by ACINIS251_RS12990 and unknown genes. Rhea 22411; KEGG R01658; MetaNetX MNXR97512.
- Geranyl diphosphate + Isopentenyl diphosphate → Farnesyl diphosphate + Diphosphate in the cytosol. Geranyltranstransferase (EC 2.5.1.10), encoded by unknown genes and ACINIS251_RS12990. Rhea 19364; KEGG R02003; MetaNetX MNXR99634.
- Farnesyl diphosphate + Isopentenyl diphosphate → Diphosphate + trans,trans,cis-Geranylgeranyl diphosphate in the cytosol. Farnesyltranstransferase (Trans, Trans, Cis-Geranylgeranyl Diphosphate-Generating) (EC 2.5.1.-), encoded by ACINIS251_RS07400. MetaNetX MNXR99666.

Genes: ACINIS251_RS12990, ACINIS251_RS07400